One subsystem of Lactobacillus crustorum strain MN047 (Tjmoutinho/Lactobacillus), a genome-scale metabolic model of Companilactobacillus crustorum: 4 reactions and 5 genes.
The model file names no subsystems; reactions are grouped by the subsystem or pathway that their identifiers have in BiGG, VMH, KEGG or MetaCyc, so a group may be only a fragment of its pathway.

1. Palmitoyl-CoA:retinol O-acyltransferase, EC 2.3.1.76
   Palmitoyl-CoA + Retinol <-> CoA + Retinol palmitate  (cytosol)
   Genes: 392416_._4_._peg_._621

2. Acyl-CoA:retinol O-acyltransferase, EC 2.3.1.76
   Retinol + Acyl-CoA <-> CoA + H+ + Retinyl ester  (cytosol)
   Genes: 392416_._4_._peg_._621

3. Retinol:NAD+ oxidoreductase, EC 1.1.1.1, 1.1.1.105
   NAD + Retinol <-> NADH + H+ + Retinal  (cytosol)
   Genes: 392416_._4_._peg_._1153 or 392416_._4_._peg_._1405 or 392416_._4_._peg_._2035 or 392416_._4_._peg_._649

4. Palmitoyl-CoA:retinol O-acyltransferase, EC 2.3.1.76
   Palmitoyl-CoA + 11-cis-Retinol <-> CoA + 11-cis-Retinyl palmitate  (cytosol)
   Genes: 392416_._4_._peg_._621

Genes: 392416_._4_._peg_._621, 392416_._4_._peg_._1153, 392416_._4_._peg_._1405, 392416_._4_._peg_._2035, 392416_._4_._peg_._649

Subsystem: Retinol metabolism